One subsystem of AGORA 1.03 Lactobacillus reuteri SD2112, ATCC 55730, a genome-scale metabolic model of Lactobacillus reuteri SD2112, ATCC 55730: 7 reactions and 6 genes.

reaction | equation | compartment | EC | gene rule | PMID
2-Acetolactate pyruvate-lyase (carboxylating) | (S)-2-Acetolactate + Thiamine diphosphate <-> Hydroxy ethyl Thiamin diphosphate + pyruvate | cytosol | 2.2.1.6 | 491077.3.peg.394 | -
pyruvatethiamin diphosphate acetaldehydetransferase | H+ + pyruvate + Thiamine diphosphate -> CO2 + Hydroxy ethyl Thiamin diphosphate | cytosol | - | 491077.3.peg.394 or (491077.3.peg.827 and 491077.3.peg.828) | -
3 hydroxyisobutyrate dehydrogenase | 3-hydroxy-2-methylpropanoate + NAD+ -> 2-methyl-3-oxopropanoate + H+ + NADH | cytosol | - | 491077.3.peg.365 | -
Lipoamide synthase | S-Acetyldihydrolipoamide + Thiamine diphosphate -> Hydroxy ethyl Thiamin diphosphate + lipoamide | cytosol | - | 491077.3.peg.827 and 491077.3.peg.828 | -
2-Methylacetyl-CoA thiolase | 2-methylacetoacetyl-CoA(4-) + CoA -> Acetyl-CoA + Propanoyl-CoA | cytosol | 2.3.1.16, 2.3.1.9 | 491077.3.peg.310 | -
methylmalonate-semialdehyde dehydrogenase (propanol) | CoA + NAD+ + Propanal -> H+ + NADH + Propanoyl-CoA | cytosol | 1.2.1.87 | 491077.3.peg.70 | -
2-Oxo-4-methyl-3-carboxypentanoate decarboxylation | 3-Carboxy-4-methyl-2-oxopentanoate + H+ -> 4-methyl-2-oxopentanoate + CO2 | cytosol | 1.1.1.85 | - | -

Genes: 491077.3.peg.394, 491077.3.peg.827, 491077.3.peg.828, 491077.3.peg.365, 491077.3.peg.310, 491077.3.peg.70

Subsystem: Valine, leucine, and isoleucine metabolism